One subsystem of ER (cumbof/muODE), a genome-scale metabolic model of an organism or community that the file does not name: 5 reactions and 4 genes.

1. L-methionine methanethiol-lyase (deaminating;2-oxobutanoate-forming), EC 4.4.1.11
   H2O + L-Methionine => NH3 + MTTL + 2-Oxobutyrate  (cytosol)
   Genes: CP001107_1_1254 or CP001107_1_766 or CP001107_1_778

2. Selenomethionine methanethiol-lyase (deaminating), EC 4.4.1.1, 4.4.1.28
   H2O + Selenomethionine <=> NH3 + 2-Oxobutyrate + Methaneselenol  (cytosol)
   Genes: CP001107_1_1254 or CP001107_1_2060 or CP001107_1_766 or CP001107_1_778

3. L-methionine methanethiol-lyase, EC 4.4.1.11
   L-Methionine <=> MTTL + 2-Aminobut-2-enoate  (cytosol)
   Genes: CP001107_1_1254 or CP001107_1_766 or CP001107_1_778

4. 2-Aminobut-2-enoate aminohydrolase (spontaneous), EC 4.4.1.1, 4.4.1.28
   H2O + 2-Aminobut-2-enoate => NH3 + 2-Oxobutyrate  (cytosol)
   Genes: CP001107_1_1254 or CP001107_1_2060 or CP001107_1_766 or CP001107_1_778

5. 2-iminopropanoate deaminase, EC 3.5.99.10
   H2O + 2-iminiopropanoate => Pyruvate + NH3  (cytosol)

Genes: CP001107_1_1254, CP001107_1_766, CP001107_1_778, CP001107_1_2060

Subsystem: L-methionine degradation II